AGORA2 Bifidobacterium bifidum BGN4: Purine synthesis
Organism: Bifidobacterium bifidum BGN4
12 reactions and 11 genes.

- N6-(1,2-Dicarboxyethyl)-AMP <=> AMP + Fumarate in the cytosol. adenylsuccinate lyase (EC 4.3.2.2), encoded by 484020.6.peg.632.
- (S)-2-[5-Amino-1-(5-phospho-D-ribosyl)imidazole-4-carboxamido]succinate <=> 5-Amino-1-(5-Phospho-D-ribosyl)imidazole-4-carboxamide + Fumarate in the cytosol. adenylosuccinate lyase (EC 4.3.2.2), encoded by 484020.6.peg.632.
- 10-Formyltetrahydrofolate + 5-Amino-1-(5-Phospho-D-ribosyl)imidazole-4-carboxamide <=> 5-Formamido-1-(5-phospho-D-ribosyl)imidazole-4-carboxamide + 5,6,7,8-Tetrahydrofolate in the cytosol. Phosphoribosylaminoimidazolecarboxamide Formyltransferase (EC 2.1.2.3), encoded by 484020.3.919_12.peg.
- H2O + IMP <=> 5-Formamido-1-(5-phospho-D-ribosyl)imidazole-4-carboxamide in the cytosol. IMP Cyclohydrolase (EC 2.1.2.3, 3.5.4.10), encoded by 484020.3.919_12.peg.
- L-glutamine + H2O + 5-Phospho-alpha-D-ribose 1-diphosphate => L-glutamate + Diphosphate + 5-Phospho-beta-D-ribosylamine in the cytosol. Glutamine Phosphoribosyldiphosphate Amidotransferase (EC 2.4.2.14), encoded by 484020.3.1278.peg.
- ATP + Glycine + 5-Phospho-beta-D-ribosylamine => ADP + N1-(5-Phospho-D-ribosyl)glycinamide + H+ + phosphate in the cytosol. phosphoribosylglycinamide synthetase (EC 6.3.4.13), encoded by 484020.3.1280.peg.
- 10-Formyltetrahydrofolate + N1-(5-Phospho-D-ribosyl)glycinamide => N2-Formyl-N1-(5-phospho-D-ribosyl)glycinamide + H+ + 5,6,7,8-Tetrahydrofolate in the cytosol. phosphoribosylglycinamide formyltransferase, irreversible (EC 2.1.2.2), encoded by 484020.3.1268_4.peg.
- ATP + N2-Formyl-N1-(5-phospho-D-ribosyl)glycinamide + L-glutamine + H2O => ADP + 2-(Formamido)-N1-(5-phospho-D-ribosyl)acetamidine + L-glutamate + H+ + phosphate in the cytosol. Phosphoribosylformylglycinamidine Synthase (EC 6.3.5.3), encoded by 484020.3.1270_5_6.peg or 484020.3.1270_5_6.peg.
- ATP + 2-(Formamido)-N1-(5-phospho-D-ribosyl)acetamidine => ADP + 5-amino-1-(5-phospho-D-ribosyl)imidazole + 2 H+ + phosphate in the cytosol. phosphoribosylaminoimidazole synthase (EC 6.3.3.1), encoded by 484020.3.1279_8.peg.
- 5-amino-1-(5-phospho-D-ribosyl)imidazole + ATP + Bicarbonate => 5-amino-1-(5-phospho-D-ribosyl)imidazole-4-carboxylate + ADP + H+ + phosphate in the cytosol. Phosphoribosylaminoimidazole carboxylase (EC 4.1.1.21), encoded by 484020.3.1295_9.peg or 484020.3.1296_22.peg.
- 5-amino-1-(5-phospho-D-ribosyl)imidazole-4-carboxylate + L-aspartate + ATP => (S)-2-[5-Amino-1-(5-phospho-D-ribosyl)imidazole-4-carboxamido]succinate + ADP + H+ + phosphate in the cytosol. phosphoribosylaminoimidazolesuccinocarboxamide synthase (EC 6.3.2.6), encoded by 484020.3.1269_10.peg.
- ATP + Formate + N1-(5-Phospho-D-ribosyl)glycinamide => ADP + N2-Formyl-N1-(5-phospho-D-ribosyl)glycinamide + H+ + phosphate in the cytosol. GAR transformylase-T (EC 2.1.2.-), encoded by 484020.6.peg.1303.